tetradecanoate biosynthesis (mitochondria) in Akkermansia muciniphila
Subsystem of YL44 (AGStecher/OMM12-Resource), a genome-scale metabolic model of Akkermansia muciniphila. It holds 42 reactions and 7 genes.

reaction | equation | compartment | EC | gene rule | PMID
rxn05329_c0: (3R)-3-Hydroxybutanoyl-[acyl-carrier-protein] hydro-lyase | (R)-3-Hydroxybutanoyl-[acyl-carrier protein] -> H2O + But-2-enoyl-[acyl-carrier protein] | cytosol | 4.2.1.59, 4.2.1.58, 4.2.1.60, 4.2.1.61 | QQR33999_1 | -
rxn07981_c0: 3-hydroxyacyl-[acyl-carrier-protein] dehydratase (n-C4:0) | (R)-3-Hydroxyacyl-[acyl-carrier protein] <-> H2O + But-2-enoyl-[acyl-carrier protein] | cytosol | 4.2.1.59, 4.2.1.58, 4.2.1.60, 4.2.1.61 | QQR33999_1 | -
rxn05330_c0: (3R)-3-Hydroxybutanoyl-[acyl-carrier-protein] hydro-lyase | D-3-Hydroxyhexanoyl-[acp] <-> H2O + (2E)-Hexenoyl-[acp] | cytosol | 4.2.1.59, 4.2.1.58, 4.2.1.60, 4.2.1.61 | QQR33138_1 or QQR33999_1 or QQR34370_1 | -
rxn05357_c0: Hexanoyl-[acyl-carrier protein]:oxoacyl- and enoyl-reducing and thioester-hydrolysing) | H+ + NADPH + (2E)-Hexenoyl-[acp] -> NADP + Hexanoyl-ACP | cytosol | 2.3.1.86, 2.3.1.85 | QQR33138_1 or QQR33716_1 | -
rxn05350_c0: hexanoyl-[acyl-carrier protein]:malonyl-[acyl-carrier-protein] C-acyltransferase (decarboxylating) | H+ + Hexanoyl-ACP + Malonyl-acyl-carrierprotein- -> CO2 + 3-oxooctanoyl-acp + ACP | cytosol | 2.3.1.179, 2.3.1.41 | QQR33138_1 or QQR33465_1 or QQR34370_1 | -
rxn05332_c0: (3R)-3-Hydroxypalmitoyl-[acyl-carrier-protein] hydro-lyase | R-3-hydroxypalmitoyl-acyl-carrierprotein- <-> H2O + (2E)-Hexadecenoyl-[acp] | cytosol | 4.2.1.59, 4.2.1.58, 4.2.1.60, 4.2.1.61 | QQR33138_1 or QQR33999_1 or QQR34370_1 | -
rxn08393_c0: trans hexadecenoyl-[acp] reductase (NADPH, B-specific) | H+ + NADPH + (2E)-Hexadecenoyl-[acp] <-> NADP + Palmitoyl-ACP | cytosol | 1.3.1.10, 1.3.1.104, 1.3.1.39 | QQR33716_1 | -
rxn08001_c0: 3-oxoacyl-[acyl-carrier-protein] synthase (n-C18:0) | H+ + Malonyl-acyl-carrierprotein- + Palmitoyl-ACP -> CO2 + ACP + 3-Oxooctadecanoyl-[acyl-carrier protein] | cytosol | 2.3.1.179, 2.3.1.41 | QQR33465_1 | -
rxn05333_c0: (3R)-3-Hydroxybutanoyl-[acyl-carrier-protein] hydro-lyase | (R)-3-Hydroxydecanoyl-[acyl-carrier protein] <-> H2O + (2E)-Decenoyl-[acp] | cytosol | 4.2.1.59, 4.2.1.58, 4.2.1.60, 4.2.1.61 | QQR33138_1 or QQR33999_1 or QQR34370_1 | -
rxn05334_c0: (3R)-3-Hydroxybutanoyl-[acyl-carrier-protein] hydro-lyase | (R)-3-Hydroxyoctanoyl-[acyl-carrier protein] -> H2O + (2E)-Octenoyl-[acp] | cytosol | 4.2.1.59, 4.2.1.58, 4.2.1.60, 4.2.1.61 | QQR33138_1 or QQR33999_1 or QQR34370_1 | -
rxn05352_c0: Octanoyl-[acyl-carrier protein]:malonyl-CoA C-acyltransferase(decarboxylating, oxoacyl- and enoyl-reducing and thioester-hydrolysing) | H+ + NADPH + (2E)-Octenoyl-[acp] -> NADP + Octanoyl-ACP | cytosol | 2.3.1.86, 2.3.1.85 | QQR33138_1 or QQR33716_1 | -
rxn05343_c0: Octanoyl-[acyl-carrier protein]:malonyl-[acyl-carrier-protein] C-acyltransferase (decarboxylating) | H+ + Octanoyl-ACP + Malonyl-acyl-carrierprotein- -> CO2 + 3-oxodecanoyl-acp + ACP | cytosol | 2.3.1.179, 2.3.1.41 | QQR33138_1 or QQR33465_1 or QQR34370_1 | -
rxn08438_c0: fatty-acyl-ACP hydrolase | H2O + Octanoyl-ACP -> H+ + ACP + octanoate | cytosol | 3.1.2.14 | - | -
rxn05335_c0: (3R)-3-Hydroxypalmitoyl-[acyl-carrier-protein] hydro-lyase | HMA <-> H2O + (2E)-Tetradecenoyl-[acp] | cytosol | 4.2.1.59, 4.2.1.58, 4.2.1.60, 4.2.1.61 | QQR33138_1 or QQR33999_1 or QQR34370_1 | -
rxn05344_c0: Tetradecanoyl-[acyl-carrier protein]:malonyl-[acyl-carrier-protein] C-acyltransferase (decarboxylating) | H+ + Myristoyl-ACP + Malonyl-acyl-carrierprotein- -> CO2 + 3-oxohexadecanoyl-acp + ACP | cytosol | 2.3.1.179, 2.3.1.41 | QQR33138_1 or QQR33465_1 or QQR34370_1 | -
rxn05346_c0: butyryl-[acyl-carrier protein]:malonyl-[acyl-carrier-protein] C-acyltransferase (decarboxylating) | H+ + Butyryl-ACP + Malonyl-acyl-carrierprotein- -> CO2 + 3-Oxohexanoyl-[acp] + ACP | cytosol | 2.3.1.179, 2.3.1.41 | QQR33138_1 or QQR33465_1 or QQR34370_1 | -
rxn05348_c0: Decanoyl-[acyl-carrier protein]:malonyl-[acyl-carrier-protein] C-acyltransferase (decarboxylating) | H+ + Decanoyl-ACP + Malonyl-acyl-carrierprotein- -> CO2 + 3-oxododecanoyl-acp + ACP | cytosol | 2.3.1.179, 2.3.1.41 | QQR33138_1 or QQR33465_1 or QQR34370_1 | -
rxn05355_c0: Dodecanoyl-[acyl-carrier protein]: malonyl-CoA C-acyltransferase(decarboxylating, oxoacyl- and enoyl-reducing and thioester-hydrolysing) | H+ + NADPH + (2E)-Dodecenoyl-[acp] -> NADP + Dodecanoyl-ACP | cytosol | 2.3.1.86, 2.3.1.85 | QQR33138_1 or QQR33716_1 | -
rxn05345_c0: dodecanoyl-[acyl-carrier-protein]:malonyl-[acyl-carrier-protein] C-acyltransferase (decarboxylating) | H+ + Dodecanoyl-ACP + Malonyl-acyl-carrierprotein- -> CO2 + 3-oxotetradecanoyl-acp + ACP | cytosol | 2.3.1.179, 2.3.1.41 | QQR33138_1 or QQR33465_1 or QQR34370_1 | -
rxn06556_c0: Dodecanoyl-[acyl-carrier-protein] hydrolase | H2O + Dodecanoyl-ACP -> H+ + ACP + ddca | cytosol | 3.1.2.21 | QQR33034_1 or QQR34396_1 | -
rxn05995_c0: Acyl-[acyl-carrier protein]:NADP+ oxidoreductase (A-specific) | H+ + NADPH + trans-2,3-Dehydroacyl-[acyl-carrier protein] -> NADP + Acyl-[acyl-carrier protein] | cytosol | 1.3.1.10, 1.3.1.104, 1.3.1.39 | QQR33716_1 | -
rxn06698_c0: (3R)-3-Hydroxypalmitoyl-[acyl-carrier protein] hydro-lyase | R-3-hydroxypalmitoyl-acyl-carrierprotein- <-> H2O + 2-Hexadecenoyl-[acyl-carrier protein] | cytosol | 4.2.1.59, 4.2.1.58, 4.2.1.60, 4.2.1.61 | QQR33999_1 | -
rxn07976_c0: 3-hydroxyacyl-[acyl-carrier-protein] dehydratase (n-C12:1) | (R)-3-hydroxy-cis-dodec-5-enoyl-[acyl-carrier protein] -> H2O + trans-3-cis-5-dodecenoyl-[acyl-carrier protein] | cytosol | 4.2.1.59, 4.2.1.58, 4.2.1.60, 4.2.1.61 | QQR33999_1 | -
rxn07977_c0: 3-hydroxyacyl-[acyl-carrier-protein] dehydratase (n-C14:1) | (R)-3-hydroxy-cis-myristol-7-eoyl-[acyl-carrier protein] -> H2O + trans-3-cis-7-myristoleoyl-[acyl-carrier protein] | cytosol | 4.2.1.59, 4.2.1.58, 4.2.1.60, 4.2.1.61 | QQR33999_1 | -
rxn07978_c0: 3-hydroxyacyl-[acyl-carrier-protein] dehydratase (n-C16:1) | (R)-3-hydroxy-cis-palm-9-eoyl-[acyl-carrier protein] -> H2O + trans-3-cis-9-palmitoleoyl-[acyl-carrier protein] | cytosol | 4.2.1.59, 4.2.1.58, 4.2.1.60, 4.2.1.61 | QQR33999_1 | -
rxn07979_c0: 3-hydroxyacyl-[acyl-carrier-protein] dehydratase (n-C18:0) | R-3-Hydroxyoctadecanoyl-acyl-carrierprotein- -> H2O + trans-octadec-2-enoyl-[acyl-carrier protein] | cytosol | 4.2.1.59, 4.2.1.58, 4.2.1.60, 4.2.1.61 | QQR33999_1 | -
rxn07980_c0: 3-hydroxyacyl-[acyl-carrier-protein] dehydratase (n-C18:1) | (R)-3-hydroxy-cis-vacc-11-enoyl-[acyl-carrier protein] -> H2O + trans-3-cis-11-vacceoyl-[acyl-carrier protein] | cytosol | 4.2.1.59, 4.2.1.58, 4.2.1.60, 4.2.1.61 | QQR33999_1 | -
rxn07997_c0: 3-oxoacyl-[acyl-carrier-protein] synthase (n-C12:1) | H+ + Malonyl-acyl-carrierprotein- + cis-dec-3-enoyl-[acyl-carrier protein] -> CO2 + ACP + 3-oxo-cis-dodec-5-enoyl-[acyl-carrier protein] | cytosol | 2.3.1.179, 2.3.1.41 | QQR33465_1 | -
rxn07998_c0: 3-oxoacyl-[acyl-carrier-protein] synthase (n-C14:1) | H+ + Malonyl-acyl-carrierprotein- + cis-dodec-5-enoyl-[acyl-carrier protein] -> CO2 + ACP + 3-oxo-cis-myristol-7-eoyl-[acyl-carrier protein] | cytosol | 2.3.1.179, 2.3.1.41 | QQR33465_1 | -
rxn08000_c0: 3-oxoacyl-[acyl-carrier-protein] synthase (n-C16:1) | H+ + Malonyl-acyl-carrierprotein- + Tetradecenoyl-ACP -> CO2 + ACP + 3-oxo-cis-palm-9-eoyl-[acyl-carrier protein] | cytosol | 2.3.1.179, 2.3.1.41 | QQR33465_1 | -
rxn08002_c0: 3-oxoacyl-[acyl-carrier-protein] synthase (n-C18:1) | H+ + Malonyl-acyl-carrierprotein- + Hexadecenoyl-ACP -> CO2 + ACP + 3-oxo-cis-vacc-11-enoyl-[acyl-carrier protein] | cytosol | 2.3.1.179, 2.3.1.41 | QQR33465_1 | -
rxn08433_c0: fatty-acyl-ACP hydrolase | H2O + Decanoyl-ACP -> H+ + ACP + Decanoate | cytosol | 3.1.2.14 | - | -
rxn08434_c0: fatty-acyl-ACP hydrolase | H2O + Myristoyl-ACP -> H+ + ACP + Myristic acid | cytosol | 3.1.2.14 | - | -
rxn09456_c0: fatty-acyl-ACP hydrolase | H2O + Octadecanoyl-ACP -> H+ + ACP + ocdca | cytosol | 3.1.2.14 | - | -
rxn13667_c0: b-ketoacyl synthetase (Iso-C14:0) | 12 H+ + 8 NADPH + 4 Malonyl-acyl-carrierprotein- + Iso-C6:0 ACP -> 4 H2O + 4 CO2 + 8 NADP + 4 ACP + Iso-C14:0 ACP | cytosol | 2.3.1.179, 2.3.1.41 | QQR33465_1 | -
rxn13668_c0: b-ketoacyl synthetase (Iso-C15:0) | 12 H+ + 8 NADPH + 4 Malonyl-acyl-carrierprotein- + Iso-C7:0 ACP -> 4 H2O + 4 CO2 + 8 NADP + 4 ACP + iso-C15:0 ACP | cytosol | 2.3.1.179, 2.3.1.41 | QQR33465_1 | -
rxn13669_c0: b-ketoacyl synthetase (C15:0) | 15 H+ + 10 NADPH + 5 Malonyl-acyl-carrierprotein- + Fatty Acid (n-C5:0 ACP) -> 5 H2O + 5 CO2 + 10 NADP + 5 ACP + pentadecanoyl-ACP (n-C15:0ACP) | cytosol | 2.3.1.179, 2.3.1.41 | QQR33465_1 | -
rxn13671_c0: b-ketoacyl synthetase (Iso-C16:0) | 15 H+ + 10 NADPH + 5 Malonyl-acyl-carrierprotein- + Iso-C6:0 ACP -> 5 H2O + 5 CO2 + 10 NADP + 5 ACP + Iso-C16:0 ACP | cytosol | 2.3.1.179, 2.3.1.41 | QQR33465_1 | -
rxn13673_c0: b-ketoacyl synthetase (C17:0) | 18 H+ + 12 NADPH + 6 Malonyl-acyl-carrierprotein- + Fatty Acid (n-C5:0 ACP) -> 6 H2O + 6 CO2 + 12 NADP + 6 ACP + heptadecanoyl-ACP (n-C17:0ACP) | cytosol | 2.3.1.179, 2.3.1.41 | QQR33465_1 | -
rxn27984_c0: MALONYL-ACPDECARBOX-RXN | H+ + Malonyl-acyl-carrierprotein- -> CO2 + Acetyl-ACP | cytosol | 2.3.1.179, 2.3.1.41 | QQR33465_1 | -
rxn05347_c0: Acyl-[acyl-carrier-protein]:malonyl-[acyl-carrier-protein] C-acyltransferase (decarboxylating) | H+ + Malonyl-acyl-carrierprotein- + Acetyl-ACP -> CO2 + Acetoacetyl-ACP + ACP | cytosol | 2.3.1.179, 2.3.1.41 | QQR33138_1 or QQR33465_1 or QQR34370_1 | -
rxn34724_c0: RXN-9548 | H2O + Stearoyl-[acyl-carrier protein] -> H+ + ACP + ocdca | cytosol | 3.1.2.14 | - | -

Genes: QQR33999_1, QQR33138_1, QQR34370_1, QQR33465_1, QQR33716_1, QQR33034_1, QQR34396_1